One subsystem of KBase model GCF_000196835.1, a genome-scale metabolic model of Amycolatopsis mediterranei U32: 13 reactions and 11 genes.
The model file names no subsystems; reactions are grouped by the subsystem or pathway that their identifiers have in BiGG, VMH, KEGG or MetaCyc, so a group may be only a fragment of its pathway.

- NADPH + H+ + 1-Hydroxy-2-methyl-2-butenyl 4-diphosphate -> H2O + NADP + DMAPP in the cytosol. dimethyallyl diphosphate:NADP+ oxidoreductase (EC 1.17.1.2), encoded by AMED_8054.
- Isopentenyldiphosphate <-> DMAPP in the cytosol. Isopentenyl-diphosphate delta3-delta2-isomerase (EC 5.3.3.2), encoded by AMED_8998.
- Isopentenyldiphosphate + DMAPP -> PPi + H+ + Geranyldiphosphate in the cytosol. Dimethylallyl-diphosphate:isopentenyl-diphosphate (EC 2.5.1.1), encoded by AMED_2324 and AMED_0537.
- Isopentenyldiphosphate + Geranyldiphosphate -> PPi + H+ + Farnesyldiphosphate in the cytosol. Geranyl-diphosphate:isopentenyl-diphosphate geranyltrans-transferase (EC 2.5.1.10), encoded by AMED_2324 and AMED_0537.
- Isopentenyldiphosphate + Farnesyldiphosphate -> PPi + H+ + Geranylgeranyl diphosphate in the cytosol. trans,trans-Farnesyl-diphosphate:isopentenyl-diphosphate farnesyltranstransferase (EC 2.5.1.29), encoded by (AMED_2324 and AMED_0537) or AMED_2324 or (AMED_7344 and AMED_7544).
- 8 Isopentenyldiphosphate + Farnesyldiphosphate -> 8 PPi + 8 H+ + Bactoprenyl diphosphate in the cytosol. Undecaprenyl diphosphate synthase (EC 2.5.1.31), no gene assigned.
- NADP + 2-C-methyl-D-erythritol4-phosphate <-> NADPH + H+ + 1-deoxy-D-xylulose5-phosphate in the cytosol. 1-Deoxy-D-xylulose-5-phosphate isomeroreductase (EC 1.1.1.267), encoded by AMED_2036.
- NADH + H+ + 1-Hydroxy-2-methyl-2-butenyl 4-diphosphate -> H2O + NAD + DMAPP in the cytosol. 1-hydroxy-2-methyl-2-(E)-butenyl 4-diphosphate reductase (dmpp) (EC 1.17.1.2), encoded by AMED_8054.
- NADH + H+ + 1-Hydroxy-2-methyl-2-butenyl 4-diphosphate -> H2O + NAD + Isopentenyldiphosphate in the cytosol. isopentenyl-diphosphate:NAD+ oxidoreductase (EC 1.17.1.2), encoded by AMED_8054.
- CTP + 2-C-methyl-D-erythritol4-phosphate <-> PPi + 4--cytidine5-diphospho-2-C-methyl-D-erythritol in the cytosol. CTP: 2-C-Methyl-D-erythritol 4-phosphate cytidylyltransferase (EC 2.7.7.60), encoded by AMED_8679 and AMED_2181.
- ATP + 4--cytidine5-diphospho-2-C-methyl-D-erythritol <-> ADP + H+ + 2-phospho-4--cytidine5-diphospho-2-C-methyl-D-erythritol in the cytosol. ATP:4-(Cytidine 5'-diphospho)-2-C-methyl-D-erythritol 2-phosphotransferase (EC 2.7.1.148), encoded by AMED_8246.
- 2-phospho-4--cytidine5-diphospho-2-C-methyl-D-erythritol <-> CMP + 2-C-methyl-D-erythritol2-4-cyclodiphosphate in the cytosol. 2-Phospho-4-(cytidine 5'-diphospho)-2-C-methyl-D-erythritol CMP-lyase (cyclizing) (EC 4.6.1.12), encoded by AMED_8680.
- NADPH + H+ + 1-Hydroxy-2-methyl-2-butenyl 4-diphosphate -> H2O + NADP + Isopentenyldiphosphate in the cytosol. isopentenyl-diphosphate:NAD(P)+ oxidoreductase (EC 1.17.1.2), encoded by AMED_8054.

Subsystem: Terpenoid backbone biosynthesis